One subsystem of Citrobacter_portucalensis_Metacyc (JunGeng/Microbiota-D3), a genome-scale metabolic model of Citrobacter portucalensis: 9 reactions and 11 genes.

1. methenyltetrahydrofolate synthetase;5-formyltetrahydrofolate cycloligase;5,10-methenyltetrahydrofolate synthetase;5-formyltetrahydrofolate cyclo-ligase, EC 6.3.3.2
   ATP + N5-Formyl-THF-Glu-N → 5-10-METHENYL-THF-GLU-N + ADP + phosphate  (system)
   Genes: WP_008785752.1

2. NADP-dependent methylene tetrahydrofolate dehydrogenase;NADP+-dependent methylenetetrahydrofolate dehydrogenase;NADP-dependent methylenetetrahydrofolate dehydrogenase;5,10-methylenetetrahydrofolate:NADP+ oxidoreductase, EC 1.5.1.5
   (-)CH2H4folate + NADP+ ⇌ 5-10-METHENYL-THF-GLU-N + NADPH  (system)
   Genes: folD

3. methenyl tetrahydrofolate cyclohydrolase;methenyltetrahydrofolate cyclohydrolase;5,10-methenyltetrahydrofolate 5-hydrolase (decyclizing);5,10-methenyl-tetrahydropteroyl-[gamma-Glu] 5-hydrolase (decyclizing), EC 3.5.4.9
   5-10-METHENYL-THF-GLU-N + H2O ⇌ FORMYL-THF-GLU-N + H+  (system)
   Genes: folD

4. cob(I)alamin-dependent methionine synthase, EC 2.1.1.13
   5-METHYL-THF-GLU-N + L-homocysteine → L-methionine + H4PteGlun  (system)
   Genes: WP_057068603.1

5. serine hydroxymethyltransferase;5,10-methylenetetrahydrofolate:glycine hydroxymethyltransferase, EC 2.1.2.1
   L-serine + H4PteGlun ⇌ glycine + (-)CH2H4folate + H2O  (system)
   Genes: WP_079935298.1

6. gcv system;glycine decarboxylase;glycine cleavage complex
   glycine + NAD+ + H4PteGlun ⇌ ammonium + CO2 + (-)CH2H4folate + NADH  (system)
   Genes: WP_003825494.1 or lpdA or WP_079934161.1

7. 5,10-methylenetetrahydrofolate reductase;methylene tetrahydrofolate reductase, EC 1.5.1.20
   (-)CH2H4folate + NADH + H+ → 5-METHYL-THF-GLU-N + NAD+  (system)
   Genes: metF

8. dTMP synthase;thymidylate synthase;5,10-methylenetetrahydrofolate:dUMP C-methyltransferase, EC 2.1.1.45
   dUMP + (-)CH2H4folate → DIHYDROFOLATE-GLU-N + dTMP  (system)
   Genes: thyA

9. dihydrofolate reductase, EC 1.5.1.3
   DIHYDROFOLATE-GLU-N + NADPH + H+ → NADP+ + H4PteGlun  (system)
   Genes: folA or WP_079933998.1

Genes: WP_057068603.1, WP_079935298.1, WP_003825494.1, lpdA, WP_079934161.1, folA, WP_079933998.1, WP_008785752.1, metF, thyA, folD

Subsystem: N10-formyl-tetrahydrofolate biosynthesis